L-valine biosynthesis in an organism or community that the file does not name
Subsystem of DP (cumbof/muODE), a genome-scale metabolic model of an organism or community that the file does not name. It holds 21 reactions and 4 genes.

- 2-Oxoglutarate + L-Leucine ⇌ L-Glutamate + 4MOP in the cytosol. L-Leucine:2-oxoglutarate aminotransferase (EC 2.6.1.42), encoded by DS996359_1_534. KEGG R01090; MetaNetX MNXR96229.
- 2-Oxoglutarate + L-Valine ⇌ L-Glutamate + 3-Methyl-2-oxobutanoate in the cytosol. L-Valine:2-oxoglutarate aminotransferase (EC 2.6.1.42), encoded by DS996359_1_534. KEGG R01214; MetaNetX MNXR96230.
- 2-Oxoglutarate + L-Isoleucine ⇌ L-Glutamate + 3MOP in the cytosol. L-Isoleucine:2-oxoglutarate aminotransferase (EC 2.6.1.42), encoded by DS996359_1_534. KEGG R02199; MetaNetX MNXR96228.
- NADP + (2R)-2,3-dihydroxy-3-methylbutanoate ⇌ H+ + NADPH + (2S)-2-hydroxy-2-methyl-3-oxobutanoate in the cytosol. (R)-2,3-Dihydroxy-3-methylbutanoate:NADP+ oxidoreductase (isomerizing) (EC 1.1.1.86), encoded by DS996356_1_104.
- TPP + (2S)-2-hydroxy-2-methyl-3-oxobutanoate ⇌ Pyruvate + 2-Hydroxyethyl-ThPP in the cytosol. (S)-2-Acetolactate pyruvate-lyase (carboxylating) (EC 2.2.1.6), encoded by DS996356_1_102.
- H+ + 2 Pyruvate → CO2 + ALCTT in the cytosol. pyruvate:pyruvate acetaldehydetransferase (decarboxylating) (EC 2.2.1.6), encoded by DS996356_1_102. KEGG R00006; MetaNetX MNXR106335.
- ALCTT + TPP ⇌ Pyruvate + 2-Hydroxyethyl-ThPP in the cytosol. 2-Acetolactate pyruvate-lyase (carboxylating) (EC 2.2.1.6), encoded by DS996356_1_102. KEGG R03050; MetaNetX MNXR107912.
- H+ + Pyruvate + TPP → CO2 + 2-Hydroxyethyl-ThPP in the cytosol. pyruvate:thiamin diphosphate acetaldehydetransferase (decarboxylating) (EC 2.2.1.6), encoded by DS996356_1_102. KEGG R00014; MetaNetX MNXR102428.
- 2-Hydroxyethyl-ThPP + 2-Oxobutyrate ⇌ TPP + 2-Aceto-2-hydroxybutanoate in the cytosol. (S)-2-Aceto-2-hydroxybutanoate pyruvate-lyase (carboxylating) (EC 2.2.1.6), encoded by DS996356_1_102.
- 2-Aceto-2-hydroxybutanoate ⇌ (R)-3-Hydroxy-3-methyl-2-oxopentanoate in the cytosol. (S)-2-Aceto-2-hydroxybutanoate:NADP+ oxidoreductase (isomerizing) (EC 1.1.1.86), encoded by DS996356_1_104.
- NADP + 2,3-Dihydroxy-3-methylvalerate ⇌ H+ + NADPH + (R)-3-Hydroxy-3-methyl-2-oxopentanoate in the cytosol. (R)-2,3-Dihydroxy-3-methylpentanoate:NADP+ oxidoreductase (isomerizing) (EC 1.1.1.86), encoded by DS996356_1_104.
- H+ + NADPH + 2-Aceto-2-hydroxybutanoate ⇌ NADP + 2,3-Dihydroxy-3-methylvalerate in the cytosol. ketol-acid reductoisomerase (2-Acetolactate) (EC 1.1.1.86), encoded by DS996356_1_104.
- 2,3-Dihydroxy-3-methylvalerate → H2O + 3MOP in the cytosol. (R)-2,3-Dihydroxy-3-methylpentanoate hydro-lyase (EC 4.2.1.9), encoded by DS996360_1_50.
- 2,3-Dihydroxy-3-methylvalerate → H2O + (R)-2-Oxo-3-methylpentanoate in the cytosol. dihydroxy-acid dehydratase (2,3-dihydroxy-3-methylpentanoate) (EC 4.2.1.9), encoded by DS996360_1_50.
- H+ + Pyruvate + 2-Oxobutyrate → CO2 + 2-Aceto-2-hydroxybutanoate in the cytosol. pyruvate:2-oxobutanoate acetaldehydetransferase (decarboxylating) (EC 2.2.1.6), encoded by DS996356_1_102.
- H+ + 2 Pyruvate → CO2 + (2S)-2-hydroxy-2-methyl-3-oxobutanoate in the cytosol. pyruvate:pyruvate acetaldehydetransferase (decarboxylating) (EC 2.2.1.6), encoded by DS996356_1_102.
- (2S)-2-hydroxy-2-methyl-3-oxobutanoate ⇌ 2-Oxo-3-hydroxyisovalerate in the cytosol. (S)-2-Acetolactate methylmutase (EC 1.1.1.86), encoded by DS996356_1_104.
- NADP + 2,3-Dihydroxy-isovalerate ⇌ H+ + NADPH + 2-Oxo-3-hydroxyisovalerate in the cytosol. (R)-2,3-Dihydroxy-3-methylbutanoate:NADP+ oxidoreductase (isomerizing) (EC 1.1.1.86), encoded by DS996356_1_104.
- H+ + ALCTT + NADPH → NADP + 2,3-Dihydroxy-isovalerate in the cytosol. 2,3-Dihydroxy-3-methylbutanoate:NADP+ oxidoreductase (isomerizing) (EC 1.1.1.86), encoded by DS996356_1_104. KEGG R03051; MetaNetX MNXR107913.
- 2,3-Dihydroxy-isovalerate → H2O + 3-Methyl-2-oxobutanoate in the cytosol. 2,3-Dihydroxy-3-methylbutanoate hydro-lyase (EC 4.2.1.9), encoded by DS996360_1_50. KEGG R01209; MetaNetX MNXR106867.
- (2R)-2,3-dihydroxy-3-methylbutanoate → H2O + 3-Methyl-2-oxobutanoate in the cytosol. (R)-2,3-Dihydroxy-3-methylbutanoate hydro-lyase (EC 4.2.1.9), encoded by DS996360_1_50.